Sulfur metabolism in Streptococcus sanguinis SK160
Subsystem of AGORA2 Streptococcus sanguinis SK160, a genome-scale metabolic model of Streptococcus sanguinis SK160, version 2.01. It holds 6 reactions and 10 genes.

1. S-Alkyl-L-cysteine S-oxide alkyl-sulfenate-lyase (ACOASL)
   S-Alkyl-L-cysteine S-oxide <=> 2-aminoacrylic acid + Alkyl sulfenate  (cytosol)
   Genes: HMPREF9384_RS01980

2. 2-mercaptoethanesulfonate,acetoacetate:NADP+ oxidoreductase (MESAAOR)
   Acetoacetate + Coenzyme M + NADP+ <=> CO2 + NADPH + 2-(2-Oxopropylthio)ethanesulfonate  (cytosol)
   Genes: trxB [WP_002911292.1]

3. S-Methyl-3-phospho-1-thio-D-glycerate phosphohydrolase (MPTGPH)
   H2O + S-Methyl-3-phospho-1-thio-D-glycerate <=> H+ + S-Methyl-1-thio-D-glycerate + phosphate  (cytosol)
   Genes: WP_002910945.1 or HMPREF9384_RS10850

4. Thioredoxin reductase (EC 1.8.1.9) (TRDRr)
   H+ + NADPH + Oxidized thioredoxin <=> NADP+ + Reduced thioredoxin  (cytosol)
   Genes: HMPREF9384_RS04725 or HMPREF9384_RS08490

5. Thiosulfate thiol sulfurtransferase (TSULST)
   2 Reduced glutathione + thiosulfate(2-) <=> Oxidized glutathione + Hydrogen sulfide + Sulfite  (cytosol)
   Genes: WP_002911770.1 or HMPREF9384_RS02900 or WP_032913394.1 or WP_002900306.1

6. Hydrogen sulfide oxidation (H2SO)
   Hydrogen sulfide + 2 O2 => 2 H+ + sulfate  (cytosol)

Genes: HMPREF9384_RS01980, trxB, WP_002910945.1, HMPREF9384_RS10850, HMPREF9384_RS04725, HMPREF9384_RS08490, WP_002911770.1, HMPREF9384_RS02900, WP_032913394.1, WP_002900306.1